Vitamin A metabolism in Salmonella enterica subsp enterica serovar Enteritidis str 642046 4 7
Subsystem of AGORA2 Salmonella enterica subsp enterica serovar Enteritidis str 642046 4 7, a genome-scale metabolic model of Salmonella enterica subsp enterica serovar Enteritidis str 642046 4 7, version 2.01. It holds 4 reactions and 10 genes.

1. Retinol Dehydrogenase (All-Trans) (RDH1), EC 1.1.1.1, 1.1.1.105
   NAD+ + All-trans-Retinol <-> H+ + NADH + All-trans-Retinal  (cytosol)
   Genes: SEEE4647_RS25310 or WP_000864924.1 or SEEE4647_RS46010 or WP_000152558.1 or SEEE4647_RS34995 or WP_000645184.1
   Rhea 21287; KEGG R02124; MetaNetX MNXR103439

2. Retinol Isomerase (11-Cis) (RETI1), EC 5.2.1.7
   All-trans-Retinol <-> 11-cis-retinol  (cytosol)
   Genes: WP_001216335.1
   MetaNetX MNXR104002

3. Long-Chain-Alcohol O-Fatty-Acyltransferase (HMR_6671), EC 2.3.1.75, 2.3.1.76, 2.3.1.135
   Palmitoyl-CoA (n-C16:0CoA) + 11-cis-retinol <-> 11-Cis-Retinyl-Palmitate + CoA  (cytosol)
   Genes: SEEE4647_RS24630 or WP_000582935.1 or WP_000086692.1
   KEGG R08381

4. Acyl-CoA:retinol O-acyltransferase (RTNLAT)
   Acyl coenzyme A + All-trans-Retinol <-> Retinyl Ester + CoA + H+  (cytosol)
   Genes: WP_000086692.1 or WP_000582935.1 or SEEE4647_RS24630

Genes: SEEE4647_RS24630, WP_000582935.1, WP_000086692.1, SEEE4647_RS25310, WP_000864924.1, SEEE4647_RS46010, WP_000152558.1, SEEE4647_RS34995, WP_000645184.1, WP_001216335.1